SRR9222289.asm1 (Gibbons-Lab/2021_microbiome_course_data): genome-scale metabolic model of an organism or community that the file does not name
File SRR9222289.asm1.xml.gz in the GitHub repository Gibbons-Lab/2021_microbiome_course_data.
Description: This model was built with CarveMe version 1.5.1

The model has 2591 reactions, 1596 metabolites and 746 genes. Metabolites by compartment: cytosol 1071, extracellular space 264, periplasm 261.
The model file names no subsystems; reactions are grouped by the subsystem or pathway that their identifiers have in BiGG, VMH, KEGG or MetaCyc, so a group may be only a fragment of its pathway.

Subsystems (reactions, genes):
- Exchange and demand reactions: 258, 0
- Transport, Inner Membrane: 200, 86
- Transport: 152, 94
- Alternate Carbon Metabolism: 133, 114
- Cofactor and Prosthetic Group Biosynthesis: 124, 106
- Nucleotide Salvage Pathway: 111, 60
- Glycerophospholipid metabolism: 103, 12
- Transport, Outer Membrane Porin: 89, 7
- PHAs Metabolism: 73, 3
- Inorganic Ion Transport and Metabolism: 61, 50
- Transport, extracellular: 51, 31
- Transport, Outer Membrane: 45, 8
- Reactions with no subsystem: 45, 32
- Fatty Acid Metabolism: 45, 13
- Cell Envelope Biosynthesis: 44, 28
- Arginine and proline metabolism: 41, 27
- Amino Acid Metabolism: 34, 24
- Oxidative Phosphorylation: 31, 33
- Cholesterol degradation: 29, 1
- Methionine Metabolism: 29, 21
- Glycolysis / Gluconeogenesis: 29, 48
- Murein Recycling: 28, 15
- Membrane Lipid Metabolism: 28, 13
- Purine and Pyrimidine Biosynthesis: 27, 31
- Nucleotide Metabolism: 26, 12
- Pyruvate metabolism: 23, 29
- Cofactor and Prosthetic Group Metabolism: 22, 27
- Tyrosine, Tryptophan, and Phenylalanine Metabolism: 21, 27
- Valine, leucine, and isoleucine metabolism: 20, 21
- Pyrimidine metabolism: 20, 6
- Amino acids and related molecules: 19, 14
- Histidine metabolism: 19, 16
- Folate Metabolism: 18, 20
- Butanoate metabolism: 17, 16
- Cysteine Metabolism: 16, 25
- Citric Acid Cycle: 16, 20
- Transport, solvent extrusion: 16, 8
- Threonine and Lysine Metabolism: 16, 22
- Nitrogen metabolism: 14, 10
- Starch and sucrose metabolism: 14, 8
- Pentose phosphate pathway: 14, 15
- Purine metabolism: 12, 8
- Carbohydrates and related molecules: 11, 7
- Iron uptake and metabolism: 11, 8
- Xenobiotic tolerance: 11, 4
- Glycine and Serine Metabolism: 11, 19
- Murein Biosynthesis: 11, 7
- ATP-driven transport: 10, 5
- Alanine and Aspartate Metabolism: 9, 15
- Lipid Metabolism: 8, 6
- Fructose and mannose metabolism: 8, 9
- Carbohydrate Metabolism: 8, 5
- Glycine, serine and threonine metabolism: 8, 10
- Valine, leucine and isoleucine degradation: 8, 9
- Glutamate metabolism: 8, 15
- Metabolite Repair: 8, 2
- Central Metabolism: 7, 10
- Transport, ABC system: 7, 7
- Alternate Carbon, Levulinate Metabolism: 7, 2
- Methylglyoxal Metabolism: 7, 11
- Secondary transporters: 7, 7
- Energy Production and Conversion: 7, 6
- Nucleotides: 7, 7
- Sterol Biosynthesis: 7, 2
- Fatty acid activation: 7, 8
- Mannan Metabolism: 7, 1
- Lysine biosynthesis: 6, 4
- Fatty Acid Degradation: 6, 9
- Lipids: 6, 7
- Selenoamino acid metabolism: 6, 6
- Vitamins and Cofactor Biosynthesis: 6, 3
- Aromatic Compound degradation: 6, 5
- Alternate Carbon and Nitrogen source, Amines and Polyamines Metabolism: 6, 2
- Folate biosynthesis: 6, 3
- NAD Metabolism: 6, 6
- Polyprenyl Metabolism: 6, 3
- TCA cycle: 5, 9
- Stickland Reaction: 5, 3
- Redox Metabolism: 5, 8
- Lysine metabolism: 5, 3
- Transport of unknown mechanism: 5, 0
- Pyrimidine catabolism: 5, 4
- Galactose metabolism: 5, 4
- Energy Metabolism: 5, 8
- Anaplerotic Reactions: 5, 5
- Propanoate metabolism: 4, 6
- Sulfur metabolism: 4, 3
- Alginate biosynthesis: 4, 2
- Heavy Metal Tolerance: 4, 3
- Membrane bioenergetics: 4, 5
- Fatty acid synthesis: 4, 7
- Xylan Metabolism: 4, 2
- Amino acid metabolism: Valine, Leucine and Isoleucine biosynthesis: 3, 3
- Riboflavin metabolism: 3, 4
- Glycerolipid metabolism: 3, 8
- Glyoxylate and dicarboxylate metabolism: 3, 5
- Terpenoid backbone biosynthesis: 3, 3
- Glyoxylate Metabolism: 3, 3
- Inositol phosphate metabolism: 3, 2
- Glycolysis: 2, 1
- Pantothenate and CoA biosynthesis: 2, 2
- Ubiquinone and other terpenoid-quinone biosynthesis: 2, 1
- aminophosphonate metabolism: 2, 3
- Phosphonate and phosphinate metabolism: 2, 2
- Thiamine metabolism: 2, 2
- Coenzymes and prosthetic groups: 2, 2
- Purine metabolism (De novo): 2, 2
- Arabinogalactan biosynthesis: 2, 1
- Tryptophan metabolism: 2, 5
- Phenylalanine, tyrosine and tryptophan biosynthesis: 2, 3
- beta-Alanine metabolism: 2, 4
- Nicotinate and nicotinamide metabolism: 2, 2
- ROS Detoxification: 2, 3
- Other Amino Acid Metabolism: 2, 2
- One carbon pool by folate: 2, 3
- Oxidoreduction of electron transfer metabolites: 2, 4
- Cholesterol metabolism: 2, 3
- Glucan Metabolism: 2, 2
- Nitrite metabolism: 2, 2
- Respiratory chain: 2, 4
- Cell Wall/Membrane/Envelope Metabolism: 2, 2
- Biomass and maintenance functions: 2, 2
- Vitamin B6 metabolism: 2, 1
- Gluconeogenesis: 2, 2
- Inorganic polyphosphates metabolism: 2, 1
- Nucleotides and nucleic acids: 2, 1
- Aminosugar metabolism: 2, 6
- Alternate Carbon: 1, 1
- Urea cycle and metabolism of amino groups: 1, 2
- Cofactor and Prosthetic Group Biosynthesis, Thiamine Metabolism: 1, 0
- PHB byosynthesis: 1, 1
- Alternate Carbon, Butanediol Metabolism: 1, 2
- Vitamins & Cofactor Biosynthesis: 1, 1
- Amino acid metabolism: Cysteine and Methionine metabolism: 1, 1
- IMP Biosynthesis: 1, 1
- Ubiquinone Biosynthesis: 1, 1
- Pentose and glucuronate interconversions: 1, 1
- Urea cycle/amino group metabolism: 1, 1
- ARG transport: 1, 1
- Alanine, aspartate and glutamate metabolism: 1, 1
- arsenate detoxification II: 1, 1
- Cell Envelope Biosynthesis, Cellulose Metabolism: 1, 1
- Other function: 1, 1
- Alternate Carbon and Nitrogen source, Ectoine Metabolism: 1, 0
- Pyrimidine Biosynthesis: 1, 1
- Alternate Carbon, Ascorbate and Aldarate Metabolism: 1, 0
- Methionine Salvage: 1, 0
- Methane metabolism: 1, 4
- Phosphate and sulfur: 1, 0
- Lysine degradation: 1, 0
- Vitamin B12 and protoheme metabolism: 1, 1
- Putative Transporters: 1, 1
- Photorespiration/Glyoxylate Degredation: 1, 1
- Calvin cycle/Pentose phosphate pathway: 1, 1
- Glutathione metabolism: 1, 1
- Hydrogen production: 1, 3
- Phenylacetyl-CoA pathway: 1, 1
- Teichoic acid biosynthesis: 1, 1
- Sulfite metabolism: 1, 0
- Aromatic Compounds Degradation, Toluene Pathway: 1, 0
- Citrate cycle (TCA cycle): 1, 1
- Fatty acid elongation: 1, 5
- Laminarine Metabolism: 1, 2
- Membrane Metabolism: 1, 2
- Cofactor and Prosthetic Group Biosynthesis, Terpenoid backbone biosynthesis: 1, 1
- Cofactor biosynthesis: Folate biosynthesis: 1, 1
- Other: 1, 0
- Porphyrin and chlorophyll metabolism: 1, 1
- Phenylalanine metabolism: 1, 0
- CoA Biosynthesis: 1, 1
- Translation: 1, 2
- Raffinose Metabolism: 1, 1
- Glycogen and sucrose metabolism: 1, 1
- FUM transport: 1, 1
- Channel-type facilitator: 1, 4

Biomass reaction Biomass reaction: 0.000223 10-Formyltetrahydrofolate + 0.513689 L-Alanine + 0.000223 S-Adenosyl-L-methionine + 0.295792 L-Arginine + 0.241055 L-Asparagine + 0.241055 L-Aspartate + 54.1248 ATP + 0.005205 Calcium + 0.005205 Chloride + 0.000576 Coenzyme A + 0.0001 Co2+ + 0.133508 CTP + 0.000709 Copper + 0.09158 L-Cysteine + 0.026166 DATP + 0.027017 DCTP + 0.027017 DGTP + 0.026166 DTTP + 0.000223 Flavin adenine dinucleotide oxidized + 0.006715 Fe2+ + 0.007808 Iron (Fe3+) + 0.26316 L-Glutamine + 0.26316 L-Glutamate + 0.612638 Glycine + 0.215096 GTP + 48.6015 H2O + 0.094738 L-Histidine + 0.290529 L-Isoleucine + 0.195193 Potassium + 0.450531 L-Leucine + 0.343161 L-Lysine + 0.153686 L-Methionine + 0.008675 Magnesium + 0.000223 5,10-Methylenetetrahydrofolate + 0.000691 Manganese + 0.0001 Menaquinol 8 + 0.001831 Nicotinamide adenine dinucleotide + 0.000447 Nicotinamide adenine dinucleotide phosphate + 0.185265 L-Phenylalanine + 0.221055 L-Proline + 0.000223 Pyridoxal 5'-phosphate + 0.000223 Riboflavin C17H20N4O6 + 0.215792 L-Serine + 0.004338 Sulfate + 0.000223 5,6,7,8-Tetrahydrofolate + 0.000223 Thiamine diphosphate + 0.253687 L-Threonine + 0.056843 L-Tryptophan + 0.137896 L-Tyrosine + 0.1 Undecaprenyl-diphospho-N-acetylmuramoyl-(N-acetylglucosamine)-L-ala-D-glu-meso-2,6-diaminopimeloyl-D-ala-D-ala + 0.144104 UTP + 0.423162 L-Valine + 0.000341 Zinc => 53.95 ADP + 53.95 H+ + 53.9457 Phosphate + 0.773903 Diphosphate